Arabidopsis (sysbiolux/ISB705MetabolicNetworkModeling): Galactose metabolism
Organism: Arabidopsis thaliana
17 reactions and 20 genes.
The model file names no subsystems; reactions are grouped by the subsystem or pathway that their identifiers have in BiGG, VMH, KEGG or MetaCyc, so a group may be only a fragment of its pathway.

- UDP-glucose <=> UDP-D-galactose. UDP-glucose 4-epimerase / UDP-galactose 4-epimerase / Galactowaldenase, encoded by UGE1 or MUR4 or UGE3 or RHD1 or MEE25 or UGE2.
- UTP_c + alpha-D-Galactose 1-phosphate <=> Pyrophosphate_x + UDP-D-galactose. galactose-1-phosphate uridyl transferase-related protein, encoded by AT5G18200.
- 3-beta-D-Galactosyl-sn-glycerol + H2O_x <=> D-Galactose + Glycerol. alpha-galactosidase, putative / melibiase, putative / alpha-D-galactoside galactohydrolase, putative, encoded by AT3G56310.
- ATP_x + D-Galactose <=> ADP_p + alpha-D-Galactose 1-phosphate. galactokinase (GAL1), encoded by GALK or GalAK.
- Epimelibiose + H2O_x <=> D-Galactose + D-Mannose. alpha-galactosidase, putative / melibiase, putative / alpha-D-galactoside galactohydrolase, putative, encoded by AT3G56310.
- H2O_x + Melibiitol <=> D-Galactose + D-Sorbitol. alpha-galactosidase, putative / melibiase, putative / alpha-D-galactoside galactohydrolase, putative, encoded by AT3G56310.
- H2O_x => D-Galactose. glycosyl hydrolase family 35 protein, encoded by BGAL2 or AT3G54440.
- H2O_x + Lactose => D-Galactose + alpha-D-Glucose_p. glycosyl hydrolase family 35 protein, no gene assigned.
- H2O_x + Sucrose_v => D-Fructose + D-Glucose. alpha-xylosidase, putative, encoded by AT3G45940 or AT5G11720 or RSW3.
- H2O_x + Melibiose => D-Galactose + D-Glucose. alpha-xylosidase, putative, encoded by AT3G45940 or AT3G56310 or AT5G11720 or RSW3.
- H2O_x + Raffinose => D-Galactose + Sucrose_v. alpha-galactosidase, putative / melibiase, putative / alpha-D-galactoside galactohydrolase, putative, encoded by AT3G56310.
- 1-alpha-D-Galactosyl-myo-inositol + Sucrose_v => Raffinose + myo-Inositol. galactinol-raffinose galactosyltransferase, putative, no gene assigned.
- H2O_x + Raffinose => D-Fructose + Melibiose. beta-fructosidase (BFRUCT4) / beta-fructofuranosidase / invertase, vacuolar, encoded by ATBETAFRUCT4 or AT1G62660 or cwINV4 or ATBFRUCT1.
- 1-alpha-D-Galactosyl-myo-inositol + Raffinose => Stachyose + myo-Inositol. glycosyl hydrolase family 36, encoded by SIP1.
- H2O_x + Stachyose => D-Galactose + Raffinose. alpha-galactosidase, putative / melibiase, putative / alpha-D-galactoside galactohydrolase, putative, encoded by AT3G56310.
- H2O_x + Stachyose => D-Fructose + D-Gal alpha 1->6D-Gal alpha 1->6D-Glucose. beta-fructosidase (BFRUCT4) / beta-fructofuranosidase / invertase, vacuolar, encoded by ATBETAFRUCT4 or AT1G62660 or cwINV4 or ATBFRUCT1.
- D-Gal alpha 1->6D-Gal alpha 1->6D-Glucose + H2O_x => D-Galactose + Melibiose. alpha-galactosidase, putative / melibiase, putative / alpha-D-galactoside galactohydrolase, putative, encoded by AT3G56310.